One subsystem of Path2Models BMID000000140915, a genome-scale metabolic model of Bacillus coagulans (strain 2-6): 27 reactions and 25 genes.
The model assigns no subsystems; reactions are grouped by the KEGG pathway of their KEGG reaction, so a group may be only a fragment of its pathway. Arrows are two-way because the pipeline did not curate directions.

1. 5,10-Methylenetetrahydrofolate:dUMP C-methyltransferase, EC 2.1.1.45
   (6R)-5,10-methylenetetrahydrofolate + dUMP <-> dTMP + dihydrofolate(2-)  (intracellular)
   Genes: BCO26_1245 or MetaCyc_GHC1_1266_MONOMER

2. 5,6,7,8-tetrahydrofolate:NAD+ oxidoreductase, EC 1.5.1.3
   H(+) + NADH(2-) + dihydrofolate(2-) <-> (6S)-5,6,7,8-tetrahydrofolate + NAD(+)  (intracellular)
   Genes: BCO26_1246

3. dihydrofolate:NAD+ oxidoreductase, EC 1.5.1.3
   H(+) + NADH(2-) + folate <-> dihydrofolate(2-) + NAD(+)  (intracellular)
   Genes: BCO26_1246

4. 5,6,7,8-tetrahydrofolate:NADP+ oxidoreductase, EC 1.5.1.3
   H(+) + dihydrofolate(2-) + NADPH <-> NADP(+) + (6S)-5,6,7,8-tetrahydrofolate  (intracellular)
   Genes: BCO26_1246 or MetaCyc_GHC1_1267_MONOMER

5. dihydrofolate:NADP+ oxidoreductase, EC 1.5.1.3
   H(+) + NADPH + folate <-> dihydrofolate(2-) + NADP(+)  (intracellular)
   Genes: BCO26_1246

6. 5,10-methylenetetrahydrofolate:NADP+ oxidoreductase, EC 1.5.1.5
   (6R)-5,10-methylenetetrahydrofolate + NADP(+) <-> (6R)-5,10-methenyltetrahydrofolate + NADPH  (intracellular)
   Genes: BCO26_1656 or MetaCyc_GHC1_1678_MONOMER

7. R04326, EC 2.1.2.2
   H2O + N(1)-(5-phospho-D-ribosyl)glycinamide(1-) + (6R)-5,10-methenyltetrahydrofolate <-> 2 H(+) + N(2)-formyl-N(1)-(5-phospho-D-ribosyl)glycinamide(2-) + (6S)-5,6,7,8-tetrahydrofolate  (intracellular)
   Genes: BCO26_2658

8. 10-Formyltetrahydrofolate:5'-phosphoribosylglycinamide formyltransferase, EC 2.1.2.2
   H(+) + N(2)-formyl-N(1)-(5-phospho-D-ribosyl)glycinamide(2-) + (6S)-5,6,7,8-tetrahydrofolate <-> 10-formyltetrahydrofolate(2-) + N(1)-(5-phospho-D-ribosyl)glycinamide(1-)  (intracellular)
   Genes: BCO26_2658 or BCO26_1238 or BCO26_2657 or MetaCyc_GHC1_2724_MONOMER

9. 10-Formyltetrahydrofolate:5'-phosphoribosyl-5-amino-4-imidazolecarboxamide formyltransferase, EC 2.1.2.3
   10-formyltetrahydrofolate(2-) + 5-amino-1-(5-phospho-D-ribosyl)imidazole-4-carboxamide(2-) <-> 5-formamido-1-(5-phospho-D-ribosyl)imidazole-4-carboxamide(2-) + (6S)-5,6,7,8-tetrahydrofolate  (intracellular)
   Genes: BCO26_2657 or BCO26_1238 or BCO26_2658 or MetaCyc_GHC1_2723_MONOMER

10. 5,10-Methylenetetrahydrofolate:glycine hydroxymethyltransferase, EC 2.1.2.1
   (6R)-5,10-methylenetetrahydrofolate + H2O + glycine <-> L-serine + (6S)-5,6,7,8-tetrahydrofolate  (intracellular)
   Genes: BCO26_2802 or BCO26_1684 or MetaCyc_GHC1_2877_MONOMER

11. S-aminomethyldihydrolipoylprotein:(6S)-tetrahydrofolate aminomethyltransferase (ammonia-forming), EC 2.1.2.10
   NH4(+) + dihydrolipoylprotein + (6R)-5,10-methylenetetrahydrofolate <-> (6S)-5,6,7,8-tetrahydrofolate + S(8)-aminomethyldihydrolipoylprotein  (intracellular)
   Genes: BCO26_1684 or BCO26_2802

12. 5-Methyltetrahydrofolate:L-homocysteine S-methyltransferase, EC 2.1.1.13, 2.1.1.14
   L-methionine zwitterion + (6S)-5,6,7,8-tetrahydrofolate <-> homocysteine zwitterion + 5-methyltetrahydrofolate(2-)  (intracellular)
   Genes: BCO26_0331 or BCO26_0330 or BCO26_2593 or MetaCyc_GHC1_347_MONOMER or MetaCyc_GHC1_914_MONOMER or MetaCyc_GHC1_2439_MONOMER

13. 5-methyltetrahydrofolate:ferredoxin oxidoreductase, EC 1.5.7.1
   2 H(+) + 2 reduced ferredoxin + (6R)-5,10-methylenetetrahydrofolate <-> 2 oxidized ferredoxin + 5-methyltetrahydrofolate(2-)  (intracellular)

14. Trimethylsulfonium:tetrahydrofolate N-methyltransferase, EC 2.1.1.19
   H(+) + 5-methyltetrahydrofolate(2-) + dimethyl sulfide <-> trimethylsulfonium + (6S)-5,6,7,8-tetrahydrofolate  (intracellular)

15. 10-Formyltetrahydrofolate:L-methionyl-tRNA N-formyltransferase, EC 2.1.2.9
   (6S)-5,6,7,8-tetrahydrofolate + N-formylmethionyl-tRNA(fMet) <-> 10-formyltetrahydrofolate(2-) + Met-tRNA(Met)  (intracellular)
   Genes: BCO26_1081

16. 5,10-Methenyltetrahydrofolate 5-hydrolase (decyclizing), EC 3.5.4.9, 6.3.4.3
   H2O + (6R)-5,10-methenyltetrahydrofolate <-> H(+) + 10-formyltetrahydrofolate(2-)  (intracellular)
   Genes: BCO26_1656 or MetaCyc_GHC1_1678_MONOMER or MetaCyc_GHC1_1259_MONOMER

17. Formate:tetrahydrofolate ligase (ADP-forming), EC 3.5.4.9, 6.3.4.3
   ATP + formate + (6S)-5,6,7,8-tetrahydrofolate <-> 10-formyltetrahydrofolate(2-) + ADP + phosphate  (intracellular)
   Genes: BCO26_1238 or BCO26_2657 or BCO26_2658 or MetaCyc_GHC1_1259_MONOMER

18. 10-Formyltetrahydrofolate amidohydrolase, EC 3.5.1.10
   H2O + 10-formyltetrahydrofolate(2-) <-> H(+) + formate + (6S)-5,6,7,8-tetrahydrofolate  (intracellular)

19. 5,6,7,8-tetrahydrofolate:NAD+ oxidoreductase, EC 1.5.1.3
   2 H(+) + 2 NADH(2-) + folate <-> (6S)-5,6,7,8-tetrahydrofolate + 2 NAD(+)  (intracellular)
   Genes: BCO26_1246

20. 5,10-methylenetetrahydrofolate:NAD+ oxidoreductase, EC 1.5.1.15, 1.5.1.5
   (6R)-5,10-methylenetetrahydrofolate + NAD(+) <-> NADH(2-) + (6R)-5,10-methenyltetrahydrofolate  (intracellular)
   Genes: BCO26_1656 or MetaCyc_GHC1_1678_MONOMER

21. 5-Formyltetrahydrofolate cyclo-ligase (ADP-forming), EC 6.3.3.2
   H(+) + ATP + 5-Formyltetrahydrofolate <-> H(+) + (6R)-5,10-methenyltetrahydrofolate + ADP + phosphate  (intracellular)
   Genes: BCO26_1058

22. S-Aminomethyldihydrolipoylprotein:(6S)-tetrahydrofolate aminomethyltransferase (ammonia-forming), EC 2.1.2.10
   H2O + (6R)-5,10-methenyltetrahydrofolate <-> H(+) + 5-Formyltetrahydrofolate  (intracellular)
   Genes: BCO26_1684

23. 5-Formiminotetrahydrofolate ammonia-lyase (cyclizing), EC 4.3.1.4
   2 H(+) + 5-formimidoyltetrahydrofolate(2-) <-> NH4(+) + (6R)-5,10-methenyltetrahydrofolate  (intracellular)

24. 5-methyltetrahydrofolate:NAD+ oxidoreductase, EC 1.5.1.20
   H(+) + NADH(2-) + (6R)-5,10-methylenetetrahydrofolate <-> 5-methyltetrahydrofolate(2-) + NAD(+)  (intracellular)
   Genes: MetaCyc_GHC1_346_MONOMER

25. 5,6,7,8-tetrahydrofolate:NADP+ oxidoreductase, EC 1.5.1.3
   2 H(+) + 2 NADPH + folate <-> 2 NADP(+) + (6S)-5,6,7,8-tetrahydrofolate  (intracellular)
   Genes: BCO26_1246

26. 5,10-Methylenetetrahydrofolate:D-alanine 2-hydroxymethyltransferase, EC 2.1.2.7
   D-alanine zwitterion + (6R)-5,10-methylenetetrahydrofolate + H2O <-> 2-methylserine zwitterion + (6S)-5,6,7,8-tetrahydrofolate  (intracellular)
   Genes: BCO26_1684 or BCO26_2802

27. 5-Formiminotetrahydrofolate:glycine N-formiminotransferase, EC 2.1.2.4
   glycine + 5-formimidoyltetrahydrofolate(2-) <-> N-formimidoylglycine zwitterion + (6S)-5,6,7,8-tetrahydrofolate  (intracellular)
   Genes: MetaCyc_GHC1_357_MONOMER

Subsystem: One carbon pool by folate